Valine, leucine, and isoleucine metabolism in Salmonella enterica subsp enterica serovar Enteritidis str 561362 1 1
Subsystem of AGORA2 Salmonella enterica subsp enterica serovar Enteritidis str 561362 1 1, a genome-scale metabolic model of Salmonella enterica subsp enterica serovar Enteritidis str 561362 1 1, version 2.01. It holds 31 reactions and 33 genes.

- 2 isobutyryl-CoA(4-) + O2 → 2 2-Methylprop-2-enoyl-CoA + 2 H2O in the cytosol. acyl-CoA dehydrogenase (Isobutiryl-CoA) (EC 1.3.8.1), encoded by SEEE6211_RS46290. MetaNetX MNXR428.
- FAD + isobutyryl-CoA(4-) ⇌ 2-Methylprop-2-enoyl-CoA + FADH2 in the cytosol. 2-Methylpropanoyl-coa[c]:(acceptor) 2,3-oxidoreductase (EC 1.3.8.1, 1.3.8.7, 1.3.99.12), encoded by SEEE6211_RS43540. MetaNetX MNXR81485.
- (R)-2,3-Dihydroxy-3-methylbutanoate → 3-methyl-2-oxobutanoate + H2O in the cytosol. dihydroxy-acid dehydratase (2,3-dihydroxy-3-methylbutanoate) (EC 4.2.1.9), encoded by 984217.3.2794.peg or 984217.3.3171.peg. MetaNetX MNXR68691.
- 3-Carboxy-3-hydroxy-4-methylpentanoate + CoA + H+ ⇌ 3-methyl-2-oxobutanoate + Acetyl-CoA + H2O in the cytosol. 3-methyl-2-oxobutanoate synthase (EC 2.3.3.13, 4.1.3.12), encoded by 984217.3.399.peg. MetaNetX MNXR3135.
- 2-Oxoglutarate + L-valine ⇌ 3-methyl-2-oxobutanoate + L-glutamate in the cytosol. Valine Transaminase (EC 2.6.1.42, 2.6.1.6), encoded by 984217.3.2793_18.peg. KEGG R01214; MetaNetX MNXR96230.
- Pyruvate + L-valine ⇌ 3-methyl-2-oxobutanoate + L-alanine in the cytosol. Valine-pyruvate aminotransferase, reversible (EC 2.6.1.66), encoded by 984217.3.3022.peg. MetaNetX MNXR5342.
- 2-Oxoglutarate + L-isoleucine ⇌ 3-methyl-2-oxopentanoate + L-glutamate in the cytosol. Isoleucine Transaminase (EC 2.6.1.42), encoded by 984217.3.2793_18.peg. Rhea 24804; KEGG R02199; MetaNetX MNXR96228.
- 3-methyl-2-oxopentanoate + CoA + NAD+ → 2-methylbutanoyl-CoA(4-) + CO2 + NADH in the cytosol. 2-oxoisovalerate dehydrogenase (acylating; 3-methyl-2-oxopentanoate) (EC 1.2.1.25), no gene assigned. MetaNetX MNXR79602.
- 2-methylbutanoyl-CoA(4-) + FAD ⇌ 2-methylcrotonoyl-CoA(4-) + FADH2 in the cytosol. (S)-2-methylbutanoyl-coa[c]:acceptor 2,3-oxidoreductase (EC 1.3.8.1, 1.3.8.7, 1.3.99.12), encoded by SEEE6211_RS43540. MetaNetX MNXR81481.
- 2 2-methylbutanoyl-CoA(4-) + O2 → 2 2-methylcrotonoyl-CoA(4-) + 2 H2O in the cytosol. (S)-2-methylbutanoyl-CoA:oxygen 2,3-oxidoreductase (EC 1.3.8.1), encoded by SEEE6211_RS46290. MetaNetX MNXR79601.
- 2-Oxoglutarate + L-leucine ⇌ 4-methyl-2-oxopentanoate + L-glutamate in the cytosol. Leucine Transaminase (EC 2.6.1.42, 2.6.1.6, 2.6.1.67), encoded by 984217.3.2793_18.peg. Rhea 18324; KEGG R01090; MetaNetX MNXR96229.
- 4-methyl-2-oxopentanoate + CoA + NAD+ ⇌ CO2 + Isovaleryl-CoA + NADH in the cytosol. 2-oxoisovalerate dehydrogenase (acylating; 4-methyl-2-oxopentaoate) (EC 1.2.1.25), no gene assigned. MetaNetX MNXR3955.
- 3-hydroxy-2-methylpropanoate + NAD+ → 2-methyl-3-oxopropanoate + H+ + NADH in the cytosol. 3 hydroxyisobutyrate dehydrogenase (EC 1.1.1.31), encoded by SEEE6211_RS31360 or SEEE6211_RS37855. MetaNetX MNXR2960.
- D-erythro-3-Methylmalate + NAD+ → 2-Oxobutanoate + CO2 + NADH in the cytosol. (2R,3S)-3-methylmalate:NAD+ oxidoreductase, encoded by 984217.3.400.peg.
- 2-Oxobutanoate + Hydroxy ethyl Thiamin diphosphate ⇌ (S)-2-Aceto-2-hydroxybutanoate + Thiamine diphosphate in the cytosol. (S)-2-Aceto-2-hydroxybutanoate pyruvate-lyase (carboxylating) (EC 2.2.1.6), encoded by 984217.3.2791_6.peg or 984217.3.2792_7.peg or 984217.3.2888_6.peg or 984217.3.2889_7.peg or 984217.3.396_7.peg or 984217.3.397_6.peg. MetaNetX MNXR79679.
- (S)-2-Aceto-2-hydroxybutanoate ⇌ (R)-3-Hydroxy-3-methyl-2-oxopentanoate in the cytosol. (S)-2-Aceto-2-hydroxybutanoate isomerase (EC 1.1.1.86, 5.4.99.3), encoded by SEEE6211_RS37510. MetaNetX MNXR76597.
- (R)-2,3-Dihydroxy-3-methylpentanoate + NADP+ ⇌ (R)-3-Hydroxy-3-methyl-2-oxopentanoate + H+ + NADPH in the cytosol. (R)-2,3-Dihydroxy-3-methylpentanoate:NADP+ oxidoreductase (EC 1.1.1.86), encoded by SEEE6211_RS37510. MetaNetX MNXR83171.
- (S)-2-Aceto-2-hydroxybutanoate + H+ + NADPH ⇌ (R)-2,3-Dihydroxy-3-methylpentanoate + NADP+ in the cytosol. ketol-acid reductoisomerase (2-Acetolactate) (EC 1.1.1.86), encoded by 984217.3.2799.peg.
- (R)-2,3-Dihydroxy-3-methylpentanoate → 3-methyl-2-oxopentanoate + H2O in the cytosol. Dihydroxy-acid dehydratase (2,3-dihydroxy-3-methylpentanoate) (EC 4.2.1.9), encoded by 984217.3.2794.peg or 984217.3.3171.peg. MetaNetX MNXR79704.
- H+ + Pyruvate + Thiamine diphosphate → CO2 + Hydroxy ethyl Thiamin diphosphate in the cytosol. pyruvatethiamin diphosphate acetaldehydetransferase (EC 2.2.1.6), encoded by SEEE6211_RS31465 or ((SEEE6211_RS26265 or SEEE6211_RS37970 or SEEE6211_RS37475) and (SEEE6211_RS37470 or SEEE6211_RS26270 or SEEE6211_RS37965)) or SEEE6211_RS26080. MetaNetX MNXR73600.
- (S)-2-Acetolactate + Thiamine diphosphate ⇌ Hydroxy ethyl Thiamin diphosphate + Pyruvate in the cytosol. 2-Acetolactate pyruvate-lyase (carboxylating) (EC 2.2.1.6), encoded by 984217.3.2791_6.peg or 984217.3.2792_7.peg or 984217.3.2888_6.peg or 984217.3.2889_7.peg or 984217.3.396_7.peg or 984217.3.397_6.peg. MetaNetX MNXR70454.
- S-Acetyldihydrolipoamide + Thiamine diphosphate → Hydroxy ethyl Thiamin diphosphate + lipoamide in the cytosol. Lipoamide synthase (EC 1.2.4.1), encoded by SEEE6211_RS26080. MetaNetX MNXR79609.
- 3-Carboxy-2-hydroxy-4-methylpentanoate + NAD+ ⇌ 3-Carboxy-4-methyl-2-oxopentanoate + H+ + NADH in the cytosol. 3-isopropylmalate dehydrogenase (EC 1.1.1.85), encoded by 984217.3.400.peg. MetaNetX MNXR3132.
- 3-Carboxy-4-methyl-2-oxopentanoate + H+ → 4-methyl-2-oxopentanoate + CO2 in the cytosol. 2-Oxo-4-methyl-3-carboxypentanoate decarboxylation (EC 1.1.1.85), no gene assigned. MetaNetX MNXR3962.
- 3-Carboxy-2-hydroxy-4-methylpentanoate ⇌ 2-Isopropylmaleate + H2O in the cytosol. 3-isopropylmalate dehydratase (EC 4.2.1.33), encoded by 984217.3.401_15.peg or 984217.3.402_16.peg or 984217.3.4666_16.peg or 984217.3.4667_15.peg. MetaNetX MNXR3134.
- 2-Isopropylmaleate + H2O ⇌ 3-Carboxy-3-hydroxy-4-methylpentanoate in the cytosol. 2-isopropylmalate hydratase (EC 4.2.1.33), encoded by 984217.3.401_15.peg or 984217.3.402_16.peg or 984217.3.4666_16.peg or 984217.3.4667_15.peg. MetaNetX MNXR3133.
- (R)-2,3-Dihydroxy-3-methylbutanoate + NADP+ ⇌ (S)-2-Acetolactate + H+ + NADPH in the cytosol. ketol-acid reductoisomerase (2,3-dihydroxy-3-methylbutanoate) (EC 1.1.1.86), encoded by 984217.3.2799.peg. MetaNetX MNXR69294.
- (S)-2-Acetolactate ⇌ 2-Oxo-3-hydroxyisovalerate in the cytosol. (S)-2-Acetolactate isomerase (EC 5.4.99.3, 1.1.1.86), encoded by 984217.3.2799.peg. MetaNetX MNXR74397.
- (R)-2,3-Dihydroxy-3-methylbutanoate + NADP+ ⇌ 2-Oxo-3-hydroxyisovalerate + H+ + NADPH in the cytosol. ketol-acid reductoisomerase (2,3-dihydroxy-3-methylbutanoate) (EC 1.1.1.86), encoded by 984217.3.2799.peg. MetaNetX MNXR74267.
- 2-methylacetoacetyl-CoA(4-) + CoA → Acetyl-CoA + Propanoyl-CoA in the cytosol. 2-Methylacetyl-CoA thiolase (EC 2.3.1.16), encoded by SEEE6211_RS37850 or SEEE6211_RS31365. MetaNetX MNXR342.
- CoA + NAD+ + Propanal → H+ + NADH + Propanoyl-CoA in the cytosol. methylmalonate-semialdehyde dehydrogenase (propanol) (EC 1.2.1.27), encoded by SEEE6211_RS29935. MetaNetX MNXR3606.

Genes: SEEE6211_RS37510, SEEE6211_RS43540, 984217.3.399.peg, 984217.3.2791_6.peg, 984217.3.2792_7.peg, 984217.3.2888_6.peg, 984217.3.2889_7.peg, 984217.3.396_7.peg, 984217.3.397_6.peg, SEEE6211_RS31465, SEEE6211_RS26265, SEEE6211_RS37970, SEEE6211_RS37475, SEEE6211_RS37470, SEEE6211_RS26270, SEEE6211_RS37965, SEEE6211_RS26080, SEEE6211_RS46290, 984217.3.2799.peg, 984217.3.2794.peg, 984217.3.3171.peg, SEEE6211_RS31360, SEEE6211_RS37855, 984217.3.2793_18.peg, 984217.3.400.peg, 984217.3.401_15.peg, 984217.3.402_16.peg, 984217.3.4666_16.peg, 984217.3.4667_15.peg, SEEE6211_RS37850, SEEE6211_RS31365, SEEE6211_RS29935, 984217.3.3022.peg